BiGGr 562_46200: Histidine metabolism
Organism: Escherichia coli (genome 562.46200)
8 reactions and 9 genes.
The model file names no subsystems; reactions are grouped by the subsystem or pathway that their identifiers have in BiGG, VMH, KEGG or MetaCyc, so a group may be only a fragment of its pathway.

reaction | equation | compartment | EC | gene rule | PMID
HISTD: histidinol dehydrogenase | H2O + L-histidinol(1+) + 2 NAD(1-) → 3 hydron + L-histidine zwitterion + 2 NADH(2-) | cytosol | 1.1.1.23 | AFEMPKIA_01755 | -
PRPPS: phosphoribosylpyrophosphate synthetase | ATP(4-) + D-ribofuranose 5-phosphate(2-) ⇌ adenosine 5'-monophosphate(2-) + hydron + 5-O-phosphonato-alpha-D-ribofuranosyl diphosphate(5-) | cytosol | 2.7.6.1 | AFEMPKIA_02530 | -
ATPPRT: ATP phosphoribosyltransferase | ATP(4-) + 5-O-phosphonato-alpha-D-ribofuranosyl diphosphate(5-) → diphosphate(3-) + 1-(5-phospho-beta-D-ribosyl)-ATP(6-) | cytosol | 2.4.2.17 | AFEMPKIA_01756 | -
PRATPP: phosphoribosyl-ATP pyrophosphatase | H2O + 1-(5-phospho-beta-D-ribosyl)-ATP(6-) → hydron + diphosphate(3-) + 1-(5-phosphonato-beta-D-ribosyl)-5'-AMP(4-) | cytosol | 3.6.1.31 | AFEMPKIA_01749 | -
PRMICI: 1-(5-phosphoribosyl)-5-[(5-phosphoribosylamino)methylideneamino)imidazole-4-carboxamide isomerase | 1-(5-phospho-beta-D-ribosyl)-5-[(5-phospho-beta-D-ribosylamino)methylideneamino]imidazole-4-carboxamide(4-) ⇌ 5-[(5-phospho-1-deoxy-D-ribulos-1-ylimino)methylamino]-1-(5-phospho-beta-D-ribosyl)imidazole-4-carboxamide(4-) | cytosol | 5.3.1.16 | AFEMPKIA_01751 | -
IG3PS: Imidazole-glycerol-3-phosphate synthase | L-glutamine + 5-[(5-phospho-1-deoxy-D-ribulos-1-ylimino)methylamino]-1-(5-phospho-beta-D-ribosyl)imidazole-4-carboxamide(4-) → 5-amino-1-(5-phospho-D-ribosyl)imidazole-4-carboxamide(2-) + D-erythro-1-(imidazol-4-yl)glycerol 3-phosphate(2-) + L-glutamate(1-) + hydron | cytosol | 2.4.2.-, 4.1.3.-, 4.3.2. | AFEMPKIA_01752 and AFEMPKIA_01750 | -
IGPDH: imidazoleglycerol-phosphate dehydratase | D-erythro-1-(imidazol-4-yl)glycerol 3-phosphate(2-) → H2O + 3-(imidazol-4-yl)-2-oxopropyl phosphate(2-) | cytosol | 4.2.1.19 | AFEMPKIA_01753 | -
HSTPT: histidinol-phosphate transaminase | L-glutamate(1-) + 3-(imidazol-4-yl)-2-oxopropyl phosphate(2-) → 2-oxoglutarate(2-) + L-histidinol phosphate(1-) | cytosol | 2.6.1.9 | AFEMPKIA_01754 | -